Sterol Biosynthesis in an organism or community that the file does not name
Subsystem of SRR9206149.asm1 (Gibbons-Lab/2021_microbiome_course_data), a genome-scale metabolic model of an organism or community that the file does not name. It holds 4 reactions and 1 gene.
The model file names no subsystems; reactions are grouped by the subsystem or pathway that their identifiers have in BiGG, VMH, KEGG or MetaCyc, so a group may be only a fragment of its pathway.

reaction | equation | compartment | EC | gene rule | PMID
Hydroxymethylglutaryl CoA reductase | CoA + R Mevalonate + 2 NADP+ <=> 2 H+ + Hydroxymethylglutaryl CoA + 2 NADPH | cytosol | 1.1.1.34 | - | -
Mevalonate kinase  atp | ATP + R Mevalonate => R 5 Phosphomevalonate + ADP + H+ | cytosol | 2.7.1.36 | k141_77_12 | -
Phosphomevalonate kinase | R 5 Phosphomevalonate + ATP => R 5 Diphosphomevalonate + ADP | cytosol | 2.7.4.2 | - | -
Diphosphomevalonate decarboxylase | R 5 Diphosphomevalonate + ATP => ADP + CO2 + Isopentenyl diphosphate + Phosphate | cytosol | 4.1.1.33 | - | -